Carotenoid biosynthesis in Lactiplantibacillus plantarum ZJ316
Subsystem of 1284663.3 (emmamglass/PATHGENN), a genome-scale metabolic model of Lactiplantibacillus plantarum ZJ316. It holds 3 reactions and 1 gene.
The model file names no subsystems; reactions are grouped by the subsystem or pathway that their identifiers have in BiGG, VMH, KEGG or MetaCyc, so a group may be only a fragment of its pathway.
Identifiers like lpl:lp_3263 are KEGG genes, often of other species, which seem to stand in for this genome's matching genes.

reaction | equation | compartment | EC | gene rule | PMID
Prephytoene-Diphosphate Synthase | 2 Geranylgeranyl diphosphate → PPi + H+ + Prephytoene diphosphate | cytosol | 2.5.1.32, 2.5.1.99 | lpl:lp_3263 | -
Prephytoene-Diphosphate Synthase | Prephytoene diphosphate ⇌ 15-cis-Phytoene + PPi + H+ | cytosol | 2.5.1.32 | lpl:lp_3263 | -
PSase | Prephytoene diphosphate ⇌ Phytoene + PPi + H+ | cytosol | 2.5.1.32 | lpl:lp_3263 | -